pyrimidine deoxyribonucleotides de novo biosynthesis I in Nostoc punctiforme
Subsystem of Nostoc-punctiforme (paromita98/RECONSTRUCTION-OF-GENOME-SCALE-METABOLIC-MODEL), a genome-scale metabolic model of Nostoc punctiforme. It holds 30 reactions and 14 genes.

- H2O + ATP => Phosphate + H+ + ADP in the cytosol. ATP phosphohydrolase (protein-secreting) (EC 7.1.2.2, 3.6.3.14), encoded by NC_010628_1_6021004_6022416 or NC_010628_1_1018547_1017063 or NC_010628_1_1054038_1054808 or NC_010628_1_3393482_3395239 or NC_010628_1_5156627_5155875 or NC_010628_1_5157981_5157202 or NC_010628_1_5203487_5204953 or NC_010628_1_5897010_5896237 or NC_010628_1_5921356_5920196 or NC_010628_1_6645883_6647358 or NC_010628_1_6647780_6649246 or NC_010628_1_7094219_7092741 or NC_010628_1_7277148_7278608 or NC_010628_1_8145665_8144184. KEGG R00086; MetaNetX MNXR96131.
- H2O + NAD => 2 H+ + AMP + Nicotinamide ribonucleotide in the cytosol. NAD+ phosphohydrolase (EC 3.6.1.9, 3.6.1.19), no gene assigned. KEGG R00103; MetaNetX MNXR101861.
- ATP + 2'-Deoxy-5-hydroxymethylcytidine-5'-diphosphate <=> ADP + 2'-Deoxy-5-hydroxymethylcytidine-5'-triphosphate in the cytosol. ATP:2'-deoxy-5-hydroxymethylcytidine-5'-diphosphate phosphotransferase (EC 2.7.4.6), no gene assigned. KEGG R00139; MetaNetX MNXR106405.
- ATP + UDP <=> ADP + UTP in the cytosol. ATP:UDP phosphotransferase (EC 2.7.4.6), no gene assigned. KEGG R00156; MetaNetX MNXR101935.
- H2O + UTP => PPi + 2 H+ + UMP in the cytosol. Uridine triphosphate pyrophosphohydrolase (EC 3.6.1.9, 3.6.1.19), no gene assigned. KEGG R00662; MetaNetX MNXR102055.
- H2O + FAD => 2 H+ + AMP + FMN in the cytosol. FAD nucleotidohydrolase (EC 3.6.1.9, 3.6.1.19), no gene assigned. KEGG R00160; MetaNetX MNXR99209.
- H2O + UDP-glucose => 2 H+ + UMP + Glucose-1-phosphate in the cytosol. UDP-glucose glucophosphohydrolase (EC 3.6.1.9, 3.6.1.19), no gene assigned. MetaNetX MNXR105070.
- ATP + GDP <=> ADP + GTP in the cytosol. ATP:GDP phosphotransferase (EC 2.7.4.6), no gene assigned. KEGG R00330; MetaNetX MNXR96119.
- ATP + NDP <=> ADP + NTP in the cytosol. ATP:nucleoside-diphosphate phosphotransferase (EC 2.7.4.6), no gene assigned. KEGG R00331; MetaNetX MNXR106478.
- H2O + GTP => PPi + 2 H+ + GMP in the cytosol. GTP diphosphohydrolase (diphosphate-forming) (EC 3.6.1.9, 3.6.1.19), no gene assigned. KEGG R00426; MetaNetX MNXR102052.
- H2O + 3-phosphoadenylylsulfate => 2 H+ + Adenosine 3-5-bisphosphate + Sulfate in the cytosol. 3'-phosphoadenylyl-sulfate sulfohydrolase (EC 3.6.1.9, 3.6.1.19), no gene assigned. KEGG R00507; MetaNetX MNXR102378.
- ATP + CDP <=> ADP + CTP in the cytosol. ATP:CDP phosphotransferase (EC 2.7.4.6), no gene assigned. KEGG R00570; MetaNetX MNXR101936.
- ATP + IDP <=> ADP + ITP in the cytosol. ATP:IDP phosphotransferase (EC 2.7.4.6), no gene assigned. KEGG R00722; MetaNetX MNXR101941.
- H2O + ITP => PPi + 2 H+ + IMP in the cytosol. Inosine 5'-triphosphate pyrophosphohydrolase (EC 3.6.1.9, 3.6.1.19), no gene assigned. KEGG R00720; MetaNetX MNXR102056.
- ATP + dADP <=> ADP + dATP in the cytosol. ATP:dADP phosphotransferase (EC 2.7.4.6), no gene assigned. KEGG R01137; MetaNetX MNXR101940.
- ATP + dGDP <=> ADP + dGTP in the cytosol. ATP:dGDP phosphotransferase (EC 2.7.4.6), no gene assigned. KEGG R01857; MetaNetX MNXR96118.
- H2O + dGTP => PPi + 2 H+ + dGMP in the cytosol. 2'-Deoxyguanosine 5'-triphosphate diphosphohydrolase (EC 3.6.1.9, 3.6.1.19), no gene assigned. KEGG R01855; MetaNetX MNXR102049.
- H+ + ATP + dTMP <=> ADP + dTDP in the cytosol. ATP:dTMP phosphotransferase (EC 2.7.4.12, 2.7.4.13, 2.7.4.9), no gene assigned. KEGG R02094; MetaNetX MNXR97804.
- ATP + dTDP <=> ADP + TTP in the cytosol. ATP:dTDP phosphotransferase (EC 2.7.4.6), no gene assigned. KEGG R02093; MetaNetX MNXR101937.
- ATP + dCDP <=> ADP + dCTP in the cytosol. ATP:dCDP phosphotransferase (EC 2.7.4.6), no gene assigned. KEGG R02326; MetaNetX MNXR101939.
- H2O + XTP => PPi + 2 H+ + XMP in the cytosol. XTP pyrophosphohydrolase (EC 3.6.1.9, 3.6.1.19), no gene assigned. KEGG R02720; MetaNetX MNXR102051.
- H2O + Deamido-NAD => 2 H+ + AMP + Nicotinate ribonucleotide in the cytosol. Deamino-NAD+ nucleotidohydrolase (EC 3.6.1.9, 3.6.1.19), no gene assigned. KEGG R03004; MetaNetX MNXR97624.
- H2O + Dephospho-CoA => 2 H+ + AMP + Phosphopantetheine in the cytosol. Dephospho-CoA nucleotidohydrolase (EC 3.6.1.9, 3.6.1.19), no gene assigned. KEGG R03036; MetaNetX MNXR97763.
- ATP + dIDP <=> ADP + dITP in the cytosol. ATP:dIDP phosphotransferase (EC 2.7.4.6), no gene assigned. KEGG R03530; MetaNetX MNXR101934.
- H2O + dITP => PPi + 2 H+ + dIMP in the cytosol. 2'-Deoxyinosine-5'-triphosphate pyrophosphohydrolase (EC 3.6.1.9, 3.6.1.19), no gene assigned. KEGG R03531; MetaNetX MNXR102050.
- H2O + Dinucleotide => 2 Mononucleotide in the cytosol. Dinucleotide nucleotidohydrolase (EC 3.6.1.9, 3.6.1.19), no gene assigned. KEGG R00056; MetaNetX MNXR106363.
- H2O + 6-Thioinosine-5'-triphosphate => PPi + H+ + 6-Thioinosine 5'-monophosphate in the cytosol. inosine triphosphate pyrophosphatase (EC 3.6.1.9, 3.6.1.19), no gene assigned. KEGG R08243; MetaNetX MNXR111800.
- H+ + ATP + dUMP <=> ADP + dUDP in the cytosol. ATP:dUMP phosphotransferase (EC 2.7.4.12, 2.7.4.13, 2.7.4.9), no gene assigned. KEGG R02098; MetaNetX MNXR105160.
- ATP + dUDP <=> ADP + dUTP in the cytosol. ATP:dUDP phosphotransferase (EC 2.7.4.6), no gene assigned. KEGG R02331; MetaNetX MNXR101938.
- H2O + dUTP => PPi + 2 H+ + dUMP in the cytosol. dUTP nucleotidohydrolase (EC 3.6.1.9, 3.6.1.19), no gene assigned. KEGG R02100; MetaNetX MNXR97822.